Cardiolipin Biosynthesis CL(8:0/17:0/a-17:0/i-17:0) (SMP0664619)

Organism: Rattus norvegicus
Category: Metabolite Pathway / Metabolic
Propagated by homology from SMP0224109

Description
Cardiolipin (CL) is an important component of the inner mitochondrial membrane where it constitutes about 20% of the total lipid composition. It is essential for the optimal function of numerous enzymes that are involved in mitochondrial energy metabolism (Wikipedia). Cardiolipin biosynthesis occurs mainly in the mitochondria, but there also exists an alternative synthesis route for CDP-diacylglycerol that takes place in the endoplasmic reticulum. This second route may supplement this pathway. All membrane-localized enzymes are coloured dark green in the image. First, dihydroxyacetone phosphate (or glycerone phosphate) from glycolysis is used by the cytosolic enzyme glycerol-3-phosphate dehydrogenase [NAD(+)] to synthesize sn-glycerol 3-phosphate. Second, the mitochondrial outer membrane enzyme glycerol-3-phosphate acyltransferase esterifies an acyl-group to the sn-1 position of sn-glycerol 3-phosphate to form 1-acyl-sn-glycerol 3-phosphate (lysophosphatidic acid or LPA). Third, the enzyme 1-acyl-sn-glycerol-3-phosphate acyltransferase converts LPA into phosphatidic acid (PA or 1,2-diacyl-sn-glycerol 3-phosphate) by esterifying an acyl-group to the sn-2 position of the glycerol backbone. PA is then transferred to the inner mitochondrial membrane to continue cardiolipin synthesis. Fourth, magnesium-dependent phosphatidate cytidylyltransferase catalyzes the conversion of PA into CDP-diacylglycerol. Fifth, CDP-diacylglycerol--glycerol-3-phosphate 3-phosphatidyltransferase synthesizes phosphatidylglycerophosphate (PGP). Sixth, phosphatidylglycerophosphatase and protein-tyrosine phosphatase dephosphorylates PGP to form phosphatidylglycerol (PG). Last, cardiolipin synthase catalyzes the synthesis of cardiolipin by transferring a phosphatidyl group from a second CDP-diacylglycerol to PG. It requires a divalent metal cation cofactor.

References
PMID 15057822, PMID 22673903, PMID 15489334, PMID 15632090